Pathway: Ubiquinone and other terpenoid-quinone biosynthesis - Bordetella genomosp. 13
KEGG pathway bgm00130
Organism: Bordetella genomosp. 13 (Prokaryotes > Bacteria > Betaproteobacteria > Bordetella)
The steps and any description are KEGG's general ones. This genome's genes are matched to them by orthology.
Only part of this genome's gene assignments is listed here.
Class: Metabolism > Metabolism of cofactors and vitamins

Ubiquinone (UQ), also called coenzyme Q, and plastoquinone (PQ) are electron carriers in oxidative phosphorylation and photosynthesis, respectively. The quinoid nucleus of ubiquinone is derived from the shikimate pathway; 4-hydroxybenzoate is directly formed from chorismate in bacteria, while it can be formed from either chorismate or tyrosine in yeast. The following biosynthesis of terpenoid moiety involves reactions of prenylation, decarboxylation, and three hydroxylations alternating with three methylations. The order of these reactions are somewhat different between bacteria and yeast. Phylloquinone (vitamin K1), menaquinone (vitamin K2), and tocopherol (vitamin E) are fat-soluble vitamins. Phylloquinone is a compound present in all photosynthetic plants serving as a cofactor for photosystem I-mediated electron transport. Menaquinone is an obligatory component of the electron-transfer pathway in bacteria.

Reactions
- 4-Hydroxybenzoyl-CoA => 4-Hydroxybenzoate. 4-Hydroxybenzoyl-CoA + H2O <=> 4-Hydroxybenzoate + CoA (R01301, EC 3.1.2.23). Catalysed by 4-hydroxybenzoyl-CoA thioesterase: CAL15_21095.
